Pathway: Degradation of aromatic compounds - Vibrio ziniensis
KEGG pathway vzi01220
Organism: Vibrio ziniensis (Prokaryotes > Bacteria > other Gammaproteobacteria > Vibrio)
The steps and any description are KEGG's general ones. This genome's genes are matched to them by orthology.
Only part of this genome's gene assignments is listed here.
Class: Pathway map

## Reactions
* Acetaldehyde => Acetyl-CoA. Acetaldehyde + CoA + NAD+ <=> Acetyl-CoA + NADH + H+ (R00228, EC 1.2.1.10). Catalysed by acetaldehyde dehydrogenase / alcohol dehydrogenase: adhE (G5S32_04430).
* 2-Hydroxy-5-carboxymethylmuconate semialdehyde => 5-Carboxymethyl-2-hydroxymuconate. 2-Hydroxy-5-carboxymethylmuconate semialdehyde + NAD+ + H2O <=> 5-Carboxymethyl-2-hydroxymuconate + NADH + H+ (R04418, EC 1.1.1.312). Catalysed by 2-hydroxy-4-carboxymuconate semialdehyde hemiacetal dehydrogenase: G5S32_20230.
* 5-Carboxymethyl-2-hydroxymuconate <=> 5-Carboxy-2-oxohept-3-enedioate (R04379, EC 5.3.3.10). Catalysed by 5-carboxymethyl-2-hydroxymuconate isomerase: G5S32_01005, G5S32_15630.
* 3-Carboxy-cis,cis-muconate => 2-Carboxy-2,5-dihydro-5-oxofuran-2-acetate. 2-Carboxy-2,5-dihydro-5-oxofuran-2-acetate <=> 3-Carboxy-cis,cis-muconate (R03307, EC 5.5.1.2). Catalysed by 3-carboxy-cis,cis-muconate cycloisomerase: G5S32_18215.
* 4-Hydroxybenzoate => 3,4-Dihydroxybenzoate. 4-Hydroxybenzoate + Oxygen + NADPH + H+ <=> 3,4-Dihydroxybenzoate + NADP+ + H2O (R01298, EC 1.14.13.2). Catalysed by p-hydroxybenzoate 3-monooxygenase: pobA (G5S32_20250).
* 2-Hydroxy-5-carboxymethylmuconate semialdehyde => 5-Carboxymethyl-2-hydroxymuconate. 2-Hydroxy-5-carboxymethylmuconate semialdehyde + NADP+ + H2O <=> 5-Carboxymethyl-2-hydroxymuconate + NADPH + H+ (R04419, EC 1.1.1.312). Catalysed by 2-hydroxy-4-carboxymuconate semialdehyde hemiacetal dehydrogenase: G5S32_20230.
* Phenol => 4-Hydroxybenzoate. 4-Hydroxybenzoate <=> Phenol + CO2 (R01238, EC 4.1.1.61). Catalysed by flavin prenyltransferase: G5S32_01625.
* 1-Hydroxymethylnaphthalene => 1-Naphthaldehyde. 1-Hydroxymethylnaphthalene + NAD+ <=> 1-Naphthaldehyde + NADH + H+ (R06917, EC 1.1.1.1). Catalysed by acetaldehyde dehydrogenase / alcohol dehydrogenase: adhE.
* (2-Naphthyl)methanol => 2-Naphthaldehyde. (2-Naphthyl)methanol + NAD+ <=> 2-Naphthaldehyde + NADH + H+ (R06927, EC 1.1.1.1). Catalysed by acetaldehyde dehydrogenase / alcohol dehydrogenase: adhE.
